P3_A3 (Mvgnu/glyclact): Transport of unknown mechanism
Organism: an organism or community that the file does not name
5 reactions.
The model file names no subsystems; reactions are grouped by the subsystem or pathway that their identifiers have in BiGG, VMH, KEGG or MetaCyc, so a group may be only a fragment of its pathway.

1. DH23t
   2,3-Dihydroxybenzoate [cytosol] + H+ [cytosol] → 2,3-dihydroxybenzoate [extracellular space]

Boundary reactions, cytosol, both ways: 4-Aminobenzoate; Biotin.

Boundary reactions, extracellular space, leaves the system: Acetamide.

Boundary reactions, cytosol, leaves the system: 4,5-dihydroxy-2,3-pentanedione.